pyruvate fermentation to acetate IV in Bacteroides thetaiotaomicron
Subsystem of Generated by homology with MetaCyc database (JunGeng/Microbiota-D3), a genome-scale metabolic model of Bacteroides thetaiotaomicron. It holds 3 reactions and 3 genes.

reaction | equation | compartment | EC | gene rule | PMID
ACETATEKIN-RXN: acetate kinase | acetate + ATP <-> acetyl phosphate + ADP | system | 2.7.2.1 | NP_812604.1 | -
PHOSACETYLTRANS-RXN: phosphate acetyltransferase;phosphotransacetylase | acetyl-CoA + phosphate <-> acetyl phosphate + CoA | system | 2.3.1.8 | NP_812603.1 | -
PYRUVFORMLY-RXN: pyruvate formate-lyase;pyruvate formate lyase | acetyl-CoA + formate <-> CoA + pyruvate | system | 2.3.1.54 | NP_813649.1 | -

Genes: NP_812604.1, NP_813649.1, NP_812603.1